The Consensus Genome-Scale Metabolic Model of Yeast (hongzhonglu/digital_cell_course): Glycerolipid metabolism (part 1 of 3)
Organism: Saccharomyces cerevisiae S288C
318 reactions and 27 genes.

- D-glyceraldehyde + H+ + NADPH => glycerol + NADP(+) in the cytoplasm. alcohol dehydrogenase (glycerol, NADP) (EC 1.1.1.-, 1.1.1.21), encoded by YPR1 or GRE3. PMID 12210903.
- glycerol + NADP(+) => glycerone + H+ + NADPH in the cytoplasm. glycerol dehydrogenase (NADP-dependent) (EC 1.1.1.156), encoded by GCY1. PMID 11113971.
- ATP + glycerone => ADP + dihydroxyacetone phosphate + H+ in the cytoplasm. dihydroxyacetone kinase (EC 2.7.1.28, 2.7.1.29), encoded by DAK2 or DAK1.
- glycerol 3-phosphate + H2O => glycerol + phosphate in the cytoplasm. glycerol-3-phosphatase (EC 3.1.3.21), encoded by GPP2 or GPP1.
- 2 H+ + palmitoyl-CoA + glycerol 3-phosphate => CoA + 1-acyl-sn-glycerol 3-phosphate (16:0) in the endoplasmic reticulum membrane. glycerol-3-phosphate acyltransferase (16:0), ER membrane (EC 2.3.1.15, 2.3.1.42), encoded by SCT1 or GPT2. PMID 22345606. model.S(1281,1000) curated (PR #222)
- palmitoleoyl-CoA(4-) + 1-acyl-sn-glycerol 3-phosphate (16:0) => CoA + phosphatidate (1-16:0, 2-16:1) in the endoplasmic reticulum membrane. 1-acyl-sn-glycerol-3-phosphate acyltransferase (1-16:0, 2-16:1), ER membrane (EC 2.3.1.23, 2.3.1.51), encoded by ALE1. PMID 22345606.
- H2O + phosphatidate (1-16:0, 2-16:1) => 2 H+ + phosphate + diglyceride (1-16:0, 2-16:1) in the endoplasmic reticulum membrane. PA phosphatase (1-16:0, 2-16:1), ER membrane (EC 3.1.3.4), encoded by PAH1. PMID 22345606. model.S(1281,1036) curated (PR #222)
- palmitoyl-CoA + diglyceride (1-16:0, 2-16:1) => CoA + triglyceride (1-16:0, 2-16:1, 3-16:0) in the endoplasmic reticulum membrane. diacylglycerol acyltransferase (1-16:0, 2-16:1, 3-16:0), ER membrane (EC 2.3.1.20, 2.3.1.22, 2.3.1.26), encoded by ARE1 or ARE2 or DGA1. PMID 22345606.
- palmitoleoyl-CoA(4-) + diglyceride (1-16:0, 2-16:1) => CoA + triglyceride (1-16:0, 2-16:1, 3-16:1) in the endoplasmic reticulum membrane. diacylglycerol acyltransferase (1-16:0, 2-16:1, 3-16:1), ER membrane (EC 2.3.1.20, 2.3.1.22, 2.3.1.26), encoded by ARE1 or ARE2 or DGA1. PMID 22345606.
- diglyceride (1-16:0, 2-16:1) + phosphatidylethanolamine (1-16:0, 2-16:1) <=> triglyceride (1-16:0, 2-16:1, 3-16:1) + 1-acylglycerophosphoethanolamine (16:0) in the endoplasmic reticulum membrane. PE (1-16:0, 2-16:1) diacylglycerol (1-16:0, 2-16:1) acyltransferase, ER membrane (EC 2.3.1.158), encoded by LRO1. PMID 22345606.
- diglyceride (1-16:0, 2-16:1) + phosphatidylethanolamine (1-16:1, 2-16:1) <=> triglyceride (1-16:0, 2-16:1, 3-16:1) + 1-acylglycerophosphoethanolamine (16:1) in the endoplasmic reticulum membrane. PE (1-16:1, 2-16:1) diacylglycerol (1-16:0, 2-16:1) acyltransferase, ER membrane (EC 2.3.1.158), encoded by LRO1. PMID 22345606.
- diglyceride (1-16:0, 2-16:1) + phosphatidylethanolamine (1-18:0, 2-16:1) <=> triglyceride (1-16:0, 2-16:1, 3-16:1) + 1-acylglycerophosphoethanolamine (18:0) in the endoplasmic reticulum membrane. PE (1-18:0, 2-16:1) diacylglycerol (1-16:0, 2-16:1) acyltransferase, ER membrane (EC 2.3.1.158), encoded by LRO1. PMID 22345606.
- diglyceride (1-16:0, 2-16:1) + phosphatidylethanolamine (1-18:1, 2-16:1) <=> triglyceride (1-16:0, 2-16:1, 3-16:1) + 1-acylglycerophosphoethanolamine (18:1) in the endoplasmic reticulum membrane. PE (1-18:1, 2-16:1) diacylglycerol (1-16:0, 2-16:1) acyltransferase, ER membrane (EC 2.3.1.158), encoded by LRO1. PMID 22345606.
- diglyceride (1-16:0, 2-16:1) + phosphatidylcholine (1-16:0, 2-16:1) <=> triglyceride (1-16:0, 2-16:1, 3-16:1) + 1-acylglycerophosphocholine (16:0) in the endoplasmic reticulum membrane. PC (1-16:0, 2-16:1) diacylglycerol (1-16:0, 2-16:1) acyltransferase, ER membrane (EC 2.3.1.158), encoded by LRO1. PMID 22345606.
- diglyceride (1-16:0, 2-16:1) + phosphatidylcholine (1-16:1, 2-16:1) <=> triglyceride (1-16:0, 2-16:1, 3-16:1) + 1-acylglycerophosphocholine (16:1) in the endoplasmic reticulum membrane. PC (1-16:1, 2-16:1) diacylglycerol (1-16:0, 2-16:1) acyltransferase, ER membrane (EC 2.3.1.158), encoded by LRO1. PMID 22345606.
- diglyceride (1-16:0, 2-16:1) + phosphatidylcholine (1-18:0, 2-16:1) <=> triglyceride (1-16:0, 2-16:1, 3-16:1) + 1-acylglycerophosphocholine (18:0) in the endoplasmic reticulum membrane. PC (1-18:0, 2-16:1) diacylglycerol (1-16:0, 2-16:1) acyltransferase, ER membrane (EC 2.3.1.158), encoded by LRO1. PMID 22345606.
- diglyceride (1-16:0, 2-16:1) + phosphatidylcholine (1-18:1, 2-16:1) <=> triglyceride (1-16:0, 2-16:1, 3-16:1) + 1-acylglycerophosphocholine (18:1) in the endoplasmic reticulum membrane. PC (1-18:1, 2-16:1) diacylglycerol (1-16:0, 2-16:1) acyltransferase, ER membrane (EC 2.3.1.158), encoded by LRO1. PMID 22345606.
- diglyceride (1-16:0, 2-16:1) + phosphatidylcholine (1-18:1, 2-18:1) <=> triglyceride (1-16:0, 2-16:1, 3-18:1) + 1-acylglycerophosphocholine (18:1) in the endoplasmic reticulum membrane. PC (1-18:1, 2-18:1) diacylglycerol (1-16:0, 2-16:1) acyltransferase, ER membrane (EC 2.3.1.158), encoded by LRO1. PMID 22345606.
- diglyceride (1-16:0, 2-16:1) + phosphatidylethanolamine (1-16:0, 2-18:1) <=> triglyceride (1-16:0, 2-16:1, 3-18:1) + 1-acylglycerophosphoethanolamine (16:0) in the endoplasmic reticulum membrane. PE (1-16:0, 2-18:1) diacylglycerol (1-16:0, 2-16:1) acyltransferase, ER membrane (EC 2.3.1.158), encoded by LRO1. PMID 22345606.
- diglyceride (1-16:0, 2-16:1) + phosphatidylethanolamine (1-16:1, 2-18:1) <=> triglyceride (1-16:0, 2-16:1, 3-18:1) + 1-acylglycerophosphoethanolamine (16:1) in the endoplasmic reticulum membrane. PE (1-16:1, 2-18:1) diacylglycerol (1-16:0, 2-16:1) acyltransferase, ER membrane (EC 2.3.1.158), encoded by LRO1. PMID 22345606.
- diglyceride (1-16:0, 2-16:1) + phosphatidylethanolamine (1-18:0, 2-18:1) <=> triglyceride (1-16:0, 2-16:1, 3-18:1) + 1-acylglycerophosphoethanolamine (18:0) in the endoplasmic reticulum membrane. PE (1-18:0, 2-18:1) diacylglycerol (1-16:0, 2-16:1) acyltransferase, ER membrane (EC 2.3.1.158), encoded by LRO1. PMID 22345606.
- diglyceride (1-16:0, 2-16:1) + phosphatidylethanolamine (1-18:1, 2-18:1) <=> triglyceride (1-16:0, 2-16:1, 3-18:1) + 1-acylglycerophosphoethanolamine (18:1) in the endoplasmic reticulum membrane. PE (1-18:1, 2-18:1) diacylglycerol (1-16:0, 2-16:1) acyltransferase, ER membrane (EC 2.3.1.158), encoded by LRO1. PMID 22345606.
- diglyceride (1-16:0, 2-16:1) + phosphatidylcholine (1-16:0, 2-18:1) <=> triglyceride (1-16:0, 2-16:1, 3-18:1) + 1-acylglycerophosphocholine (16:0) in the endoplasmic reticulum membrane. PC (1-16:0, 2-18:1) diacylglycerol (1-16:0, 2-16:1) acyltransferase, ER membrane (EC 2.3.1.158), encoded by LRO1. PMID 22345606.
- diglyceride (1-16:0, 2-16:1) + phosphatidylcholine (1-16:1, 2-18:1) <=> triglyceride (1-16:0, 2-16:1, 3-18:1) + 1-acylglycerophosphocholine (16:1) in the endoplasmic reticulum membrane. PC (1-16:1, 2-18:1) diacylglycerol (1-16:0, 2-16:1) acyltransferase, ER membrane (EC 2.3.1.158), encoded by LRO1. PMID 22345606.
- diglyceride (1-16:0, 2-16:1) + phosphatidylcholine (1-18:0, 2-18:1) <=> triglyceride (1-16:0, 2-16:1, 3-18:1) + 1-acylglycerophosphocholine (18:0) in the endoplasmic reticulum membrane. PC (1-18:0, 2-18:1) diacylglycerol (1-16:0, 2-16:1) acyltransferase, ER membrane (EC 2.3.1.158), encoded by LRO1. PMID 22345606.
- diglyceride (1-16:1, 2-16:1) + phosphatidylcholine (1-18:0, 2-16:1) <=> triglyceride (1-16:1, 2-16:1, 3-16:1) + 1-acylglycerophosphocholine (18:0) in the endoplasmic reticulum membrane. PC (1-18:0, 2-16:1) diacylglycerol (1-16:1, 2-16:1) acyltransferase, ER membrane (EC 2.3.1.158), encoded by LRO1. PMID 22345606.
- diglyceride (1-16:1, 2-16:1) + phosphatidylethanolamine (1-16:0, 2-16:1) <=> triglyceride (1-16:1, 2-16:1, 3-16:1) + 1-acylglycerophosphoethanolamine (16:0) in the endoplasmic reticulum membrane. PE (1-16:0, 2-16:1) diacylglycerol (1-16:1, 2-16:1) acyltransferase, ER membrane (EC 2.3.1.158), encoded by LRO1. PMID 22345606.
- diglyceride (1-16:1, 2-16:1) + phosphatidylethanolamine (1-16:1, 2-16:1) <=> triglyceride (1-16:1, 2-16:1, 3-16:1) + 1-acylglycerophosphoethanolamine (16:1) in the endoplasmic reticulum membrane. PE (1-16:1, 2-16:1) diacylglycerol (1-16:1, 2-16:1) acyltransferase, ER membrane (EC 2.3.1.158), encoded by LRO1. PMID 22345606.
- diglyceride (1-16:1, 2-16:1) + phosphatidylethanolamine (1-18:0, 2-16:1) <=> triglyceride (1-16:1, 2-16:1, 3-16:1) + 1-acylglycerophosphoethanolamine (18:0) in the endoplasmic reticulum membrane. PE (1-18:0, 2-16:1) diacylglycerol (1-16:1, 2-16:1) acyltransferase, ER membrane (EC 2.3.1.158), encoded by LRO1. PMID 22345606.
- diglyceride (1-16:1, 2-16:1) + phosphatidylethanolamine (1-18:1, 2-16:1) <=> triglyceride (1-16:1, 2-16:1, 3-16:1) + 1-acylglycerophosphoethanolamine (18:1) in the endoplasmic reticulum membrane. PE (1-18:1, 2-16:1) diacylglycerol (1-16:1, 2-16:1) acyltransferase, ER membrane (EC 2.3.1.158), encoded by LRO1. PMID 22345606.
- diglyceride (1-16:1, 2-16:1) + phosphatidylcholine (1-16:0, 2-16:1) <=> triglyceride (1-16:1, 2-16:1, 3-16:1) + 1-acylglycerophosphocholine (16:0) in the endoplasmic reticulum membrane. PC (1-16:0, 2-16:1) diacylglycerol (1-16:1, 2-16:1) acyltransferase, ER membrane (EC 2.3.1.158), encoded by LRO1. PMID 22345606.
- diglyceride (1-16:1, 2-16:1) + phosphatidylcholine (1-16:1, 2-16:1) <=> triglyceride (1-16:1, 2-16:1, 3-16:1) + 1-acylglycerophosphocholine (16:1) in the endoplasmic reticulum membrane. PC (1-16:1, 2-16:1) diacylglycerol (1-16:1, 2-16:1) acyltransferase, ER membrane (EC 2.3.1.158), encoded by LRO1. PMID 22345606.
- diglyceride (1-16:1, 2-16:1) + phosphatidylcholine (1-18:1, 2-16:1) <=> triglyceride (1-16:1, 2-16:1, 3-16:1) + 1-acylglycerophosphocholine (18:1) in the endoplasmic reticulum membrane. PC (1-18:1, 2-16:1) diacylglycerol (1-16:1, 2-16:1) acyltransferase, ER membrane (EC 2.3.1.158), encoded by LRO1. PMID 22345606.
- diglyceride (1-16:1, 2-16:1) + phosphatidylcholine (1-18:1, 2-18:1) <=> triglyceride (1-16:1, 2-16:1, 3-18:1) + 1-acylglycerophosphocholine (18:1) in the endoplasmic reticulum membrane. PC (1-18:1, 2-18:1) diacylglycerol (1-16:1, 2-16:1) acyltransferase, ER membrane (EC 2.3.1.158), encoded by LRO1. PMID 22345606.
- diglyceride (1-16:1, 2-16:1) + phosphatidylethanolamine (1-16:0, 2-18:1) <=> triglyceride (1-16:1, 2-16:1, 3-18:1) + 1-acylglycerophosphoethanolamine (16:0) in the endoplasmic reticulum membrane. PE (1-16:0, 2-18:1) diacylglycerol (1-16:1, 2-16:1) acyltransferase, ER membrane (EC 2.3.1.158), encoded by LRO1. PMID 22345606.
- diglyceride (1-16:1, 2-16:1) + phosphatidylethanolamine (1-16:1, 2-18:1) <=> triglyceride (1-16:1, 2-16:1, 3-18:1) + 1-acylglycerophosphoethanolamine (16:1) in the endoplasmic reticulum membrane. PE (1-16:1, 2-18:1) diacylglycerol (1-16:1, 2-16:1) acyltransferase, ER membrane (EC 2.3.1.158), encoded by LRO1. PMID 22345606.
- diglyceride (1-16:1, 2-16:1) + phosphatidylethanolamine (1-18:0, 2-18:1) <=> triglyceride (1-16:1, 2-16:1, 3-18:1) + 1-acylglycerophosphoethanolamine (18:0) in the endoplasmic reticulum membrane. PE (1-18:0, 2-18:1) diacylglycerol (1-16:1, 2-16:1) acyltransferase, ER membrane (EC 2.3.1.158), encoded by LRO1. PMID 22345606.
- diglyceride (1-16:1, 2-16:1) + phosphatidylethanolamine (1-18:1, 2-18:1) <=> triglyceride (1-16:1, 2-16:1, 3-18:1) + 1-acylglycerophosphoethanolamine (18:1) in the endoplasmic reticulum membrane. PE (1-18:1, 2-18:1) diacylglycerol (1-16:1, 2-16:1) acyltransferase, ER membrane (EC 2.3.1.158), encoded by LRO1. PMID 22345606.
- diglyceride (1-16:1, 2-16:1) + phosphatidylcholine (1-16:0, 2-18:1) <=> triglyceride (1-16:1, 2-16:1, 3-18:1) + 1-acylglycerophosphocholine (16:0) in the endoplasmic reticulum membrane. PC (1-16:0, 2-18:1) diacylglycerol (1-16:1, 2-16:1) acyltransferase, ER membrane (EC 2.3.1.158), encoded by LRO1. PMID 22345606.
- diglyceride (1-16:1, 2-16:1) + phosphatidylcholine (1-16:1, 2-18:1) <=> triglyceride (1-16:1, 2-16:1, 3-18:1) + 1-acylglycerophosphocholine (16:1) in the endoplasmic reticulum membrane. PC (1-16:1, 2-18:1) diacylglycerol (1-16:1, 2-16:1) acyltransferase, ER membrane (EC 2.3.1.158), encoded by LRO1. PMID 22345606.
- diglyceride (1-16:1, 2-16:1) + phosphatidylcholine (1-18:0, 2-18:1) <=> triglyceride (1-16:1, 2-16:1, 3-18:1) + 1-acylglycerophosphocholine (18:0) in the endoplasmic reticulum membrane. PC (1-18:0, 2-18:1) diacylglycerol (1-16:1, 2-16:1) acyltransferase, ER membrane (EC 2.3.1.158), encoded by LRO1. PMID 22345606.
- diglyceride (1-18:0, 2-16:1) + phosphatidylcholine (1-18:0, 2-16:1) <=> triglyceride (1-18:0, 2-16:1, 3-16:1) + 1-acylglycerophosphocholine (18:0) in the endoplasmic reticulum membrane. PC (1-18:0, 2-16:1) diacylglycerol (1-18:0, 2-16:1) acyltransferase, ER membrane (EC 2.3.1.158), encoded by LRO1. PMID 22345606.
- diglyceride (1-18:0, 2-16:1) + phosphatidylethanolamine (1-16:0, 2-16:1) <=> triglyceride (1-18:0, 2-16:1, 3-16:1) + 1-acylglycerophosphoethanolamine (16:0) in the endoplasmic reticulum membrane. PE (1-16:0, 2-16:1) diacylglycerol (1-18:0, 2-16:1) acyltransferase, ER membrane (EC 2.3.1.158), encoded by LRO1. PMID 22345606.
- diglyceride (1-18:0, 2-16:1) + phosphatidylethanolamine (1-16:1, 2-16:1) <=> triglyceride (1-18:0, 2-16:1, 3-16:1) + 1-acylglycerophosphoethanolamine (16:1) in the endoplasmic reticulum membrane. PE (1-16:1, 2-16:1) diacylglycerol (1-18:0, 2-16:1) acyltransferase, ER membrane (EC 2.3.1.158), encoded by LRO1. PMID 22345606.
- diglyceride (1-18:0, 2-16:1) + phosphatidylethanolamine (1-18:0, 2-16:1) <=> triglyceride (1-18:0, 2-16:1, 3-16:1) + 1-acylglycerophosphoethanolamine (18:0) in the endoplasmic reticulum membrane. PE (1-18:0, 2-16:1) diacylglycerol (1-18:0, 2-16:1) acyltransferase, ER membrane (EC 2.3.1.158), encoded by LRO1. PMID 22345606.
- diglyceride (1-18:0, 2-16:1) + phosphatidylethanolamine (1-18:1, 2-16:1) <=> triglyceride (1-18:0, 2-16:1, 3-16:1) + 1-acylglycerophosphoethanolamine (18:1) in the endoplasmic reticulum membrane. PE (1-18:1, 2-16:1) diacylglycerol (1-18:0, 2-16:1) acyltransferase, ER membrane (EC 2.3.1.158), encoded by LRO1. PMID 22345606.
- diglyceride (1-18:0, 2-16:1) + phosphatidylcholine (1-16:0, 2-16:1) <=> triglyceride (1-18:0, 2-16:1, 3-16:1) + 1-acylglycerophosphocholine (16:0) in the endoplasmic reticulum membrane. PC (1-16:0, 2-16:1) diacylglycerol (1-18:0, 2-16:1) acyltransferase, ER membrane (EC 2.3.1.158), encoded by LRO1. PMID 22345606.
- diglyceride (1-18:0, 2-16:1) + phosphatidylcholine (1-16:1, 2-16:1) <=> triglyceride (1-18:0, 2-16:1, 3-16:1) + 1-acylglycerophosphocholine (16:1) in the endoplasmic reticulum membrane. PC (1-16:1, 2-16:1) diacylglycerol (1-18:0, 2-16:1) acyltransferase, ER membrane (EC 2.3.1.158), encoded by LRO1. PMID 22345606.
- diglyceride (1-18:0, 2-16:1) + phosphatidylcholine (1-18:1, 2-16:1) <=> triglyceride (1-18:0, 2-16:1, 3-16:1) + 1-acylglycerophosphocholine (18:1) in the endoplasmic reticulum membrane. PC (1-18:1, 2-16:1) diacylglycerol (1-18:0, 2-16:1) acyltransferase, ER membrane (EC 2.3.1.158), encoded by LRO1. PMID 22345606.
- diglyceride (1-18:0, 2-16:1) + phosphatidylcholine (1-18:1, 2-18:1) <=> triglyceride (1-18:0, 2-16:1, 3-18:1) + 1-acylglycerophosphocholine (18:1) in the endoplasmic reticulum membrane. PC (1-18:1, 2-18:1) diacylglycerol (1-18:0, 2-16:1) acyltransferase, ER membrane (EC 2.3.1.158), encoded by LRO1. PMID 22345606.
- diglyceride (1-18:0, 2-16:1) + phosphatidylethanolamine (1-16:0, 2-18:1) <=> triglyceride (1-18:0, 2-16:1, 3-18:1) + 1-acylglycerophosphoethanolamine (16:0) in the endoplasmic reticulum membrane. PE (1-16:0, 2-18:1) diacylglycerol (1-18:0, 2-16:1) acyltransferase, ER membrane (EC 2.3.1.158), encoded by LRO1. PMID 22345606.
- diglyceride (1-18:0, 2-16:1) + phosphatidylethanolamine (1-16:1, 2-18:1) <=> triglyceride (1-18:0, 2-16:1, 3-18:1) + 1-acylglycerophosphoethanolamine (16:1) in the endoplasmic reticulum membrane. PE (1-16:1, 2-18:1) diacylglycerol (1-18:0, 2-16:1) acyltransferase, ER membrane (EC 2.3.1.158), encoded by LRO1. PMID 22345606.
- diglyceride (1-18:0, 2-16:1) + phosphatidylethanolamine (1-18:0, 2-18:1) <=> triglyceride (1-18:0, 2-16:1, 3-18:1) + 1-acylglycerophosphoethanolamine (18:0) in the endoplasmic reticulum membrane. PE (1-18:0, 2-18:1) diacylglycerol (1-18:0, 2-16:1) acyltransferase, ER membrane (EC 2.3.1.158), encoded by LRO1. PMID 22345606.
- diglyceride (1-18:0, 2-16:1) + phosphatidylethanolamine (1-18:1, 2-18:1) <=> triglyceride (1-18:0, 2-16:1, 3-18:1) + 1-acylglycerophosphoethanolamine (18:1) in the endoplasmic reticulum membrane. PE (1-18:1, 2-18:1) diacylglycerol (1-18:0, 2-16:1) acyltransferase, ER membrane (EC 2.3.1.158), encoded by LRO1. PMID 22345606.
- diglyceride (1-18:0, 2-16:1) + phosphatidylcholine (1-16:0, 2-18:1) <=> triglyceride (1-18:0, 2-16:1, 3-18:1) + 1-acylglycerophosphocholine (16:0) in the endoplasmic reticulum membrane. PC (1-16:0, 2-18:1) diacylglycerol (1-18:0, 2-16:1) acyltransferase, ER membrane (EC 2.3.1.158), encoded by LRO1. PMID 22345606.
- diglyceride (1-18:0, 2-16:1) + phosphatidylcholine (1-16:1, 2-18:1) <=> triglyceride (1-18:0, 2-16:1, 3-18:1) + 1-acylglycerophosphocholine (16:1) in the endoplasmic reticulum membrane. PC (1-16:1, 2-18:1) diacylglycerol (1-18:0, 2-16:1) acyltransferase, ER membrane (EC 2.3.1.158), encoded by LRO1. PMID 22345606.
- diglyceride (1-18:0, 2-16:1) + phosphatidylcholine (1-18:0, 2-18:1) <=> triglyceride (1-18:0, 2-16:1, 3-18:1) + 1-acylglycerophosphocholine (18:0) in the endoplasmic reticulum membrane. PC (1-18:0, 2-18:1) diacylglycerol (1-18:0, 2-16:1) acyltransferase, ER membrane (EC 2.3.1.158), encoded by LRO1. PMID 22345606.
- diglyceride (1-18:1, 2-16:1) + phosphatidylcholine (1-18:0, 2-16:1) <=> triglyceride (1-18:1, 2-16:1, 3-16:1) + 1-acylglycerophosphocholine (18:0) in the endoplasmic reticulum membrane. PC (1-18:0, 2-16:1) diacylglycerol (1-18:1, 2-16:1) acyltransferase, ER membrane (EC 2.3.1.158), encoded by LRO1. PMID 22345606.
- diglyceride (1-18:1, 2-16:1) + phosphatidylethanolamine (1-16:0, 2-16:1) <=> triglyceride (1-18:1, 2-16:1, 3-16:1) + 1-acylglycerophosphoethanolamine (16:0) in the endoplasmic reticulum membrane. PE (1-16:0, 2-16:1) diacylglycerol (1-18:1, 2-16:1) acyltransferase, ER membrane (EC 2.3.1.158), encoded by LRO1. PMID 22345606.
- diglyceride (1-18:1, 2-16:1) + phosphatidylethanolamine (1-16:1, 2-16:1) <=> triglyceride (1-18:1, 2-16:1, 3-16:1) + 1-acylglycerophosphoethanolamine (16:1) in the endoplasmic reticulum membrane. PE (1-16:1, 2-16:1) diacylglycerol (1-18:1, 2-16:1) acyltransferase, ER membrane (EC 2.3.1.158), encoded by LRO1. PMID 22345606.
- diglyceride (1-18:1, 2-16:1) + phosphatidylethanolamine (1-18:0, 2-16:1) <=> triglyceride (1-18:1, 2-16:1, 3-16:1) + 1-acylglycerophosphoethanolamine (18:0) in the endoplasmic reticulum membrane. PE (1-18:0, 2-16:1) diacylglycerol (1-18:1, 2-16:1) acyltransferase, ER membrane (EC 2.3.1.158), encoded by LRO1. PMID 22345606.
- diglyceride (1-18:1, 2-16:1) + phosphatidylethanolamine (1-18:1, 2-16:1) <=> triglyceride (1-18:1, 2-16:1, 3-16:1) + 1-acylglycerophosphoethanolamine (18:1) in the endoplasmic reticulum membrane. PE (1-18:1, 2-16:1) diacylglycerol (1-18:1, 2-16:1) acyltransferase, ER membrane (EC 2.3.1.158), encoded by LRO1. PMID 22345606.
- diglyceride (1-18:1, 2-16:1) + phosphatidylcholine (1-16:0, 2-16:1) <=> triglyceride (1-18:1, 2-16:1, 3-16:1) + 1-acylglycerophosphocholine (16:0) in the endoplasmic reticulum membrane. PC (1-16:0, 2-16:1) diacylglycerol (1-18:1, 2-16:1) acyltransferase, ER membrane (EC 2.3.1.158), encoded by LRO1. PMID 22345606.
- diglyceride (1-18:1, 2-16:1) + phosphatidylcholine (1-16:1, 2-16:1) <=> triglyceride (1-18:1, 2-16:1, 3-16:1) + 1-acylglycerophosphocholine (16:1) in the endoplasmic reticulum membrane. PC (1-16:1, 2-16:1) diacylglycerol (1-18:1, 2-16:1) acyltransferase, ER membrane (EC 2.3.1.158), encoded by LRO1. PMID 22345606.
- diglyceride (1-18:1, 2-16:1) + phosphatidylcholine (1-18:1, 2-16:1) <=> triglyceride (1-18:1, 2-16:1, 3-16:1) + 1-acylglycerophosphocholine (18:1) in the endoplasmic reticulum membrane. PC (1-18:1, 2-16:1) diacylglycerol (1-18:1, 2-16:1) acyltransferase, ER membrane (EC 2.3.1.158), encoded by LRO1. PMID 22345606.
- diglyceride (1-18:1, 2-16:1) + phosphatidylcholine (1-18:1, 2-18:1) <=> triglyceride (1-18:1, 2-16:1, 3-18:1) + 1-acylglycerophosphocholine (18:1) in the endoplasmic reticulum membrane. PC (1-18:1, 2-18:1) diacylglycerol (1-18:1, 2-16:1) acyltransferase, ER membrane (EC 2.3.1.158), encoded by LRO1. PMID 22345606.
- diglyceride (1-18:1, 2-16:1) + phosphatidylethanolamine (1-16:0, 2-18:1) <=> triglyceride (1-18:1, 2-16:1, 3-18:1) + 1-acylglycerophosphoethanolamine (16:0) in the endoplasmic reticulum membrane. PE (1-16:0, 2-18:1) diacylglycerol (1-18:1, 2-16:1) acyltransferase, ER membrane (EC 2.3.1.158), encoded by LRO1. PMID 22345606.
- diglyceride (1-18:1, 2-16:1) + phosphatidylethanolamine (1-16:1, 2-18:1) <=> triglyceride (1-18:1, 2-16:1, 3-18:1) + 1-acylglycerophosphoethanolamine (16:1) in the endoplasmic reticulum membrane. PE (1-16:1, 2-18:1) diacylglycerol (1-18:1, 2-16:1) acyltransferase, ER membrane (EC 2.3.1.158), encoded by LRO1. PMID 22345606.
- diglyceride (1-18:1, 2-16:1) + phosphatidylethanolamine (1-18:0, 2-18:1) <=> triglyceride (1-18:1, 2-16:1, 3-18:1) + 1-acylglycerophosphoethanolamine (18:0) in the endoplasmic reticulum membrane. PE (1-18:0, 2-18:1) diacylglycerol (1-18:1, 2-16:1) acyltransferase, ER membrane (EC 2.3.1.158), encoded by LRO1. PMID 22345606.
- diglyceride (1-18:1, 2-16:1) + phosphatidylethanolamine (1-18:1, 2-18:1) <=> triglyceride (1-18:1, 2-16:1, 3-18:1) + 1-acylglycerophosphoethanolamine (18:1) in the endoplasmic reticulum membrane. PE (1-18:1, 2-18:1) diacylglycerol (1-18:1, 2-16:1) acyltransferase, ER membrane (EC 2.3.1.158), encoded by LRO1. PMID 22345606.
- diglyceride (1-18:1, 2-16:1) + phosphatidylcholine (1-16:0, 2-18:1) <=> triglyceride (1-18:1, 2-16:1, 3-18:1) + 1-acylglycerophosphocholine (16:0) in the endoplasmic reticulum membrane. PC (1-16:0, 2-18:1) diacylglycerol (1-18:1, 2-16:1) acyltransferase, ER membrane (EC 2.3.1.158), encoded by LRO1. PMID 22345606.
- diglyceride (1-18:1, 2-16:1) + phosphatidylcholine (1-16:1, 2-18:1) <=> triglyceride (1-18:1, 2-16:1, 3-18:1) + 1-acylglycerophosphocholine (16:1) in the endoplasmic reticulum membrane. PC (1-16:1, 2-18:1) diacylglycerol (1-18:1, 2-16:1) acyltransferase, ER membrane (EC 2.3.1.158), encoded by LRO1. PMID 22345606.
- diglyceride (1-18:1, 2-16:1) + phosphatidylcholine (1-18:0, 2-18:1) <=> triglyceride (1-18:1, 2-16:1, 3-18:1) + 1-acylglycerophosphocholine (18:0) in the endoplasmic reticulum membrane. PC (1-18:0, 2-18:1) diacylglycerol (1-18:1, 2-16:1) acyltransferase, ER membrane (EC 2.3.1.158), encoded by LRO1. PMID 22345606.
- diglyceride (1-16:0, 2-18:1) + phosphatidylcholine (1-18:0, 2-16:1) <=> triglyceride (1-16:0, 2-18:1, 3-16:1) + 1-acylglycerophosphocholine (18:0) in the endoplasmic reticulum membrane. PC (1-18:0, 2-16:1) diacylglycerol (1-16:0, 2-18:1) acyltransferase, ER membrane (EC 2.3.1.158), encoded by LRO1. PMID 22345606.
- diglyceride (1-16:0, 2-18:1) + phosphatidylethanolamine (1-16:0, 2-16:1) <=> triglyceride (1-16:0, 2-18:1, 3-16:1) + 1-acylglycerophosphoethanolamine (16:0) in the endoplasmic reticulum membrane. PE (1-16:0, 2-16:1) diacylglycerol (1-16:0, 2-18:1) acyltransferase, ER membrane (EC 2.3.1.158), encoded by LRO1. PMID 22345606.
- diglyceride (1-16:0, 2-18:1) + phosphatidylethanolamine (1-16:1, 2-16:1) <=> triglyceride (1-16:0, 2-18:1, 3-16:1) + 1-acylglycerophosphoethanolamine (16:1) in the endoplasmic reticulum membrane. PE (1-16:1, 2-16:1) diacylglycerol (1-16:0, 2-18:1) acyltransferase, ER membrane (EC 2.3.1.158), encoded by LRO1. PMID 22345606.
- diglyceride (1-16:0, 2-18:1) + phosphatidylethanolamine (1-18:0, 2-16:1) <=> triglyceride (1-16:0, 2-18:1, 3-16:1) + 1-acylglycerophosphoethanolamine (18:0) in the endoplasmic reticulum membrane. PE (1-18:0, 2-16:1) diacylglycerol (1-16:0, 2-18:1) acyltransferase, ER membrane (EC 2.3.1.158), encoded by LRO1. PMID 22345606.
- diglyceride (1-16:0, 2-18:1) + phosphatidylethanolamine (1-18:1, 2-16:1) <=> triglyceride (1-16:0, 2-18:1, 3-16:1) + 1-acylglycerophosphoethanolamine (18:1) in the endoplasmic reticulum membrane. PE (1-18:1, 2-16:1) diacylglycerol (1-16:0, 2-18:1) acyltransferase, ER membrane (EC 2.3.1.158), encoded by LRO1. PMID 22345606.
- diglyceride (1-16:0, 2-18:1) + phosphatidylcholine (1-16:0, 2-16:1) <=> triglyceride (1-16:0, 2-18:1, 3-16:1) + 1-acylglycerophosphocholine (16:0) in the endoplasmic reticulum membrane. PC (1-16:0, 2-16:1) diacylglycerol (1-16:0, 2-18:1) acyltransferase, ER membrane (EC 2.3.1.158), encoded by LRO1. PMID 22345606.
- diglyceride (1-16:0, 2-18:1) + phosphatidylcholine (1-16:1, 2-16:1) <=> triglyceride (1-16:0, 2-18:1, 3-16:1) + 1-acylglycerophosphocholine (16:1) in the endoplasmic reticulum membrane. PC (1-16:1, 2-16:1) diacylglycerol (1-16:0, 2-18:1) acyltransferase, ER membrane (EC 2.3.1.158), encoded by LRO1. PMID 22345606.
- diglyceride (1-16:0, 2-18:1) + phosphatidylcholine (1-18:1, 2-16:1) <=> triglyceride (1-16:0, 2-18:1, 3-16:1) + 1-acylglycerophosphocholine (18:1) in the endoplasmic reticulum membrane. PC (1-18:1, 2-16:1) diacylglycerol (1-16:0, 2-18:1) acyltransferase, ER membrane (EC 2.3.1.158), encoded by LRO1. PMID 22345606.
- diglyceride (1-16:0, 2-18:1) + phosphatidylcholine (1-18:1, 2-18:1) <=> triglyceride (1-16:0, 2-18:1, 3-18:1) + 1-acylglycerophosphocholine (18:1) in the endoplasmic reticulum membrane. PC (1-18:1, 2-18:1) diacylglycerol (1-16:0, 2-18:1) acyltransferase, ER membrane (EC 2.3.1.158), encoded by LRO1. PMID 22345606.
- diglyceride (1-16:0, 2-18:1) + phosphatidylethanolamine (1-16:0, 2-18:1) <=> triglyceride (1-16:0, 2-18:1, 3-18:1) + 1-acylglycerophosphoethanolamine (16:0) in the endoplasmic reticulum membrane. PE (1-16:0, 2-18:1) diacylglycerol (1-16:0, 2-18:1) acyltransferase, ER membrane (EC 2.3.1.158), encoded by LRO1. PMID 22345606.
- diglyceride (1-16:0, 2-18:1) + phosphatidylethanolamine (1-16:1, 2-18:1) <=> triglyceride (1-16:0, 2-18:1, 3-18:1) + 1-acylglycerophosphoethanolamine (16:1) in the endoplasmic reticulum membrane. PE (1-16:1, 2-18:1) diacylglycerol (1-16:0, 2-18:1) acyltransferase, ER membrane (EC 2.3.1.158), encoded by LRO1. PMID 22345606.
- diglyceride (1-16:0, 2-18:1) + phosphatidylethanolamine (1-18:0, 2-18:1) <=> triglyceride (1-16:0, 2-18:1, 3-18:1) + 1-acylglycerophosphoethanolamine (18:0) in the endoplasmic reticulum membrane. PE (1-18:0, 2-18:1) diacylglycerol (1-16:0, 2-18:1) acyltransferase, ER membrane (EC 2.3.1.158), encoded by LRO1. PMID 22345606.
- diglyceride (1-16:0, 2-18:1) + phosphatidylethanolamine (1-18:1, 2-18:1) <=> triglyceride (1-16:0, 2-18:1, 3-18:1) + 1-acylglycerophosphoethanolamine (18:1) in the endoplasmic reticulum membrane. PE (1-18:1, 2-18:1) diacylglycerol (1-16:0, 2-18:1) acyltransferase, ER membrane (EC 2.3.1.158), encoded by LRO1. PMID 22345606.
- diglyceride (1-16:0, 2-18:1) + phosphatidylcholine (1-16:0, 2-18:1) <=> triglyceride (1-16:0, 2-18:1, 3-18:1) + 1-acylglycerophosphocholine (16:0) in the endoplasmic reticulum membrane. PC (1-16:0, 2-18:1) diacylglycerol (1-16:0, 2-18:1) acyltransferase, ER membrane (EC 2.3.1.158), encoded by LRO1. PMID 22345606.
- diglyceride (1-16:0, 2-18:1) + phosphatidylcholine (1-16:1, 2-18:1) <=> triglyceride (1-16:0, 2-18:1, 3-18:1) + 1-acylglycerophosphocholine (16:1) in the endoplasmic reticulum membrane. PC (1-16:1, 2-18:1) diacylglycerol (1-16:0, 2-18:1) acyltransferase, ER membrane (EC 2.3.1.158), encoded by LRO1. PMID 22345606.
- diglyceride (1-16:0, 2-18:1) + phosphatidylcholine (1-18:0, 2-18:1) <=> triglyceride (1-16:0, 2-18:1, 3-18:1) + 1-acylglycerophosphocholine (18:0) in the endoplasmic reticulum membrane. PC (1-18:0, 2-18:1) diacylglycerol (1-16:0, 2-18:1) acyltransferase, ER membrane (EC 2.3.1.158), encoded by LRO1. PMID 22345606.
- diglyceride (1-16:1, 2-18:1) + phosphatidylcholine (1-18:0, 2-16:1) <=> triglyceride (1-16:1, 2-18:1, 3-16:1) + 1-acylglycerophosphocholine (18:0) in the endoplasmic reticulum membrane. PC (1-18:0, 2-16:1) diacylglycerol (1-16:1, 2-18:1) acyltransferase, ER membrane (EC 2.3.1.158), encoded by LRO1. PMID 22345606.
- diglyceride (1-16:1, 2-18:1) + phosphatidylethanolamine (1-16:0, 2-16:1) <=> triglyceride (1-16:1, 2-18:1, 3-16:1) + 1-acylglycerophosphoethanolamine (16:0) in the endoplasmic reticulum membrane. PE (1-16:0, 2-16:1) diacylglycerol (1-16:1, 2-18:1) acyltransferase, ER membrane (EC 2.3.1.158), encoded by LRO1. PMID 22345606.
- diglyceride (1-16:1, 2-18:1) + phosphatidylethanolamine (1-16:1, 2-16:1) <=> triglyceride (1-16:1, 2-18:1, 3-16:1) + 1-acylglycerophosphoethanolamine (16:1) in the endoplasmic reticulum membrane. PE (1-16:1, 2-16:1) diacylglycerol (1-16:1, 2-18:1) acyltransferase, ER membrane (EC 2.3.1.158), encoded by LRO1. PMID 22345606.
- diglyceride (1-16:1, 2-18:1) + phosphatidylethanolamine (1-18:0, 2-16:1) <=> triglyceride (1-16:1, 2-18:1, 3-16:1) + 1-acylglycerophosphoethanolamine (18:0) in the endoplasmic reticulum membrane. PE (1-18:0, 2-16:1) diacylglycerol (1-16:1, 2-18:1) acyltransferase, ER membrane (EC 2.3.1.158), encoded by LRO1. PMID 22345606.
- diglyceride (1-16:1, 2-18:1) + phosphatidylethanolamine (1-18:1, 2-16:1) <=> triglyceride (1-16:1, 2-18:1, 3-16:1) + 1-acylglycerophosphoethanolamine (18:1) in the endoplasmic reticulum membrane. PE (1-18:1, 2-16:1) diacylglycerol (1-16:1, 2-18:1) acyltransferase, ER membrane (EC 2.3.1.158), encoded by LRO1. PMID 22345606.
- diglyceride (1-16:1, 2-18:1) + phosphatidylcholine (1-16:0, 2-16:1) <=> triglyceride (1-16:1, 2-18:1, 3-16:1) + 1-acylglycerophosphocholine (16:0) in the endoplasmic reticulum membrane. PC (1-16:0, 2-16:1) diacylglycerol (1-16:1, 2-18:1) acyltransferase, ER membrane (EC 2.3.1.158), encoded by LRO1. PMID 22345606.